Cardiolipin Biosynthesis CL(10:0/16:0/20:1(11Z)/26:0) (PW005293)

Organism: Saccharomyces cerevisiae S288C
Source: YMDB

Proteins:
Probable 1-acyl-sn-glycerol-3-phosphate acyltransferase (SLC1, YDL052C, P33333); Glycerol-3-phosphate O-acyltransferase 1 (GPT1, YBL011W, P32784); Glycerol-3-phosphate O-acyltransferase 2 (GPT2, YKR067W, P36148); Lysophospholipid acyltransferase (ALE1, YOR175C, Q08548); CDP-diacylglycerol--glycerol-3-phosphate 3-phosphatidyltransferase (PGS1, YCL004W, P25578); Phosphatidate cytidylyltransferase (CDS1, YBR029C, P38221); Cardiolipin synthase (CRD1, YDL142C, Q07560); Lipase 5 (TGL5, YOR081C, Q12043); Lipase 4 (TGL4, YKR089C, P36165); Phosphatidylglycerophosphatase GEP4, mitochondrial (GEP4, YHR100C, P38812); Taz1p (N1NWI7); Cld1p (N1P9W4); Mitochondrial distribution and morphology protein 35 (MDM35, YKL053C-A, O60200); Mitochondrial distribution and morphology protein 10 (MDM10, YAL010C, P18409); Maintenance of mitochondrial morphology protein 1 (MMM1, YLL006W, P41800); Mitochondrial distribution and morphology protein 34 (MDM34, YGL219C, P53083); Phosphatidate cytidylyltransferase, mitochondrial (TAM41, YGR046W, P53230); Protein UPS1, mitochondrial (UPS1, YLR193C, Q05776); Lysophosphatidic acid:oleoyl-CoA acyltransferase 1 (LOA1, YPR139C, Q06508); Mitochondrial distribution and morphology protein 12 (MDM12, YOL009C, Q92328)

Metabolites:
Coenzyme A; Glycerol 3-phosphate; Pyrophosphate; LPA(16:0/0:0); Cytidine triphosphate; Palmityl-CoA; Dihydroxyacetone phosphate; Cytidine monophosphate; NADPH; NADP; hexadec-2-enoyl-CoA; palmitoyl-CoA; hydron; water; phosphate; PA(16:0/16:1(9Z)); CL(10:0/16:0/20:1(11Z)/26:0); 1-MLCL(0:0/16:0/16:0/16:0); 2-MLCL(10:0/16:0/20:1(11Z)/0:0); CDP-DG(10:0/16:0); CDP-DG(20:1(11Z)/26:0); PA(10:0/16:0); PGP(16:0/16:0); PG(16:0/16:0); Glycerone phosphate

Reactions of these enzymes among the pathway's metabolites:
1. PA(10:0/16:0) + Hydrogen Ion + Cytidine triphosphate => Pyrophosphate + CDP-DG(10:0/16:0); enzyme: Phosphatidate cytidylyltransferase (CDS1), Phosphatidate cytidylyltransferase, mitochondrial (TAM41)
2. CDP-DG(10:0/16:0) + Glycerol 3-phosphate => PGP(16:0/16:0) + Hydrogen Ion + Cytidine monophosphate; enzyme: CDP-diacylglycerol--glycerol-3-phosphate 3-phosphatidyltransferase (PGS1)
3. PGP(16:0/16:0) + water => phosphate + PG(16:0/16:0); enzyme: Phosphatidylglycerophosphatase GEP4, mitochondrial (GEP4)
4. PG(16:0/16:0) + CDP-DG(20:1(11Z)/26:0) => Cytidine monophosphate + Hydrogen Ion + CL(10:0/16:0/20:1(11Z)/26:0); enzyme: Cardiolipin synthase (CRD1)
5. CL(10:0/16:0/20:1(11Z)/26:0) => 1-MLCL(0:0/16:0/16:0/16:0); enzyme: Cld1p (N1P9W4)
6. 2-MLCL(10:0/16:0/20:1(11Z)/0:0) => CL(10:0/16:0/20:1(11Z)/26:0); enzyme: Taz1p (N1NWI7)